Fluorobenzoate degradation in an organism or community that the file does not name
Subsystem of 1496.3127.PATRIC.KEGGprot.bhi (csbl/cdifficile_diet_interactions), a genome-scale metabolic model of an organism or community that the file does not name. It holds 3 reactions and 3 genes.
The model file names no subsystems; reactions are grouped by the subsystem or pathway that their identifiers have in BiGG, VMH, KEGG or MetaCyc, so a group may be only a fragment of its pathway.
The model names genes by KEGG entries, such as pdx:Psed_0821. These are probably homologs, not this organism's own genes.

1. 4-fluoromuconolactone lyase (decyclizing), EC 5.5.1.1
   4-Fluoromuconolactone → 3-Fluoro-cis,cis-muconate + H+  (cytosol)
   Genes: pdx:Psed_0821

2. 5-fluoromuconolactone lactonohydrolase, EC 3.1.1.45
   5-Fluoromuconolactone + H2O ⇌ F- + 2 H+ + Maleylacetate  (cytosol)
   Genes: mgy:MGMSRv2__3679 or pla:Plav_2252

3. 4-fluoromuconolactone lactonohydrolase, EC 3.1.1.45
   H2O + 4-Fluoromuconolactone ⇌ 2 H+ + F- + Maleylacetate  (cytosol)
   Genes: mgy:MGMSRv2__3679 or pla:Plav_2252

Genes: pdx:Psed_0821, mgy:MGMSRv2__3679, pla:Plav_2252